EMBL GEMs Bacillus rubiinfantis: Amino acids and related molecules
Organism: Bacillus rubiinfantis
20 reactions and 18 genes.
The model file names no subsystems; reactions are grouped by the subsystem or pathway that their identifiers have in BiGG, VMH, KEGG or MetaCyc, so a group may be only a fragment of its pathway.

1. Tetrahydrodipicolinate acetyltransferase (APATi), EC 2.3.1.-, 2.3.1.89
   Acetyl-CoA + H2O + 2,3,4,5-Tetrahydrodipicolinate → CoA + N Acetyl L 2 amino 6 oxopimelate  (cytosol)
   Genes: WP_042356662.1

2. Acetyl L L diaminopimelate aminotransferase (APTA1i)
   L-Glutamate + N Acetyl L 2 amino 6 oxopimelate → 2-Oxoglutarate + N6 Acetyl LL 2 6 diaminopimelate  (cytosol)
   Genes: WP_042356413.1

3. N6 acetyl LL 2 6 diaminoheptanedioate amidohydrolase (ADPDA)
   H2O + N6 Acetyl LL 2 6 diaminopimelate ⇌ LL-2,6-Diaminoheptanedioate + Acetate  (cytosol)
   Genes: WP_042356405.1

4. Ornithine transaminase (ORNTA_1), EC 2.6.1.13
   2-Oxoglutarate + L Ornithine → L-Glutamate + L-Glutamate 5-semialdehyde  (cytosol)
   Genes: WP_042353855.1

5. Histidinol phosphate transaminase (HSTPTr), EC 2.6.1.9
   L-Glutamate + 3-(Imidazol-4-yl)-2-oxopropyl phosphate → 2-Oxoglutarate + H+ + L-Histidinol phosphate  (cytosol)
   Genes: WP_042353976.1 or WP_042355269.1

6. Ornithine transacetylase (ORNTAC_1), EC 2.3.1.35
   N2-Acetyl-L-ornithine + L-Glutamate ⇌ N-Acetyl-L-glutamate + L Ornithine  (cytosol)
   Genes: WP_042356758.1

7. Arginase (ARGN_1), EC 3.5.3.1
   L-Arginine + H2O → Urea + L Ornithine  (cytosol)
   Genes: WP_082193454.1

8. Dihydroxy acid dehydratase  2 3 dihydroxy 3 methylpentanoate (DHAD3)
   (R)-2,3-Dihydroxy-3-methylpentanoate → H2O + R 2 Oxo 3 methylpentanoate  (cytosol)
   Genes: WP_042357041.1

9. Isoleucine dehydrogenase (ILEDHr), EC 1.4.1.20, 1.4.1.9
   H2O + L-Isoleucine + NAD+ ⇌ H+ + NADH + Ammonium + R 2 Oxo 3 methylpentanoate  (cytosol)
   Genes: WP_042355110.1

10. Imidazole glycerol 3 phosphate synthase (IG3PS_1), EC 2.4.2.-, 4.1.3.-, 4.3.2.
   L-Glutamine + 5-[(5-phospho-1-deoxyribulos-1-ylamino)methylideneamino]-1-(5-phosphoribosyl)imidazole-4-carboxamide → 5-Amino-1-(5-Phospho-D-ribosyl)imidazole-4-carboxamide + D-erythro-1-(Imidazol-4-yl)glycerol 3-phosphate + L-Glutamate + 2 H+  (cytosol)
   Genes: WP_042353974.1

11. Imidazoleglycerol phosphate dehydratase (IGPDH_1), EC 4.2.1.19
   D-erythro-1-(Imidazol-4-yl)glycerol 3-phosphate + H+ → H2O + 3-(Imidazol-4-yl)-2-oxopropyl phosphate  (cytosol)
   Genes: WP_042353977.1

12. Imidazolonepropionase (IZPN_1), EC 3.5.2, 3.5.2.7
   H2O + 4-Imidazolone-5-propanoate → N-Formimidoyl-L-glutamate  (cytosol)
   Genes: WP_042355921.1

13. Formimidoylglutamase (FGLU_1), EC 3.5.3.8
   H2O + N-Formimidoyl-L-glutamate → L-Glutamate + Formamide  (cytosol)
   Genes: WP_052404822.1

14. Methylmalonate semialdehyde dehydrogenase  acylating (MMSDHir)
   CoA + NAD+ + S Methylmalonate semialdehyde → CO2 + NADH + Propanoyl-CoA  (cytosol)

15. Phosphoribosyl AMP cyclohydrolase (PRAMPC_1), EC 3.5.4.19
   H+ + H2O + 1-(5-Phosphoribosyl)-AMP → 1-(5-Phosphoribosyl)-5-[(5-phosphoribosylamino)methylideneamino]imidazole-4-carboxamide  (cytosol)
   Genes: WP_082193073.1

16. O succinylhomoserine lyase  methanethiol (SHSL3), EC 4.2.99.9
   O-Succinyl-L-homoserine + Methanethiol → H+ + L-Methionine + Succinate  (cytosol)
   Genes: WP_042353825.1

17. L methionine R oxide  H2O2 (METSR_R2)
   Hydrogen peroxide + L-Methionine → H2O + L methionine R oxide  (cytosol)
   Genes: WP_042355382.1

18. L methionine R oxide reductase  trdrd (METSR_R1)
   Reduced thioredoxin + L methionine R oxide → H2O + L-Methionine + Oxidized thioredoxin  (cytosol)
   Genes: WP_042355382.1

19. L methionine S oxide reductase  H2O2 (METSR_S2)
   Hydrogen peroxide + L-Methionine → H2O + L Methionine S oxide  (cytosol)
   Genes: WP_042355381.1

20. L methionine S oxide reductase  trdrd (METSR_S1), EC 1.8.4.13, 1.8.4.14
   Reduced thioredoxin + L Methionine S oxide → H2O + L-Methionine + Oxidized thioredoxin  (cytosol)
   Genes: WP_042355381.1